Pentose and glucuronate interconversions in Acinetobacter baumannii ATCC 19606
Subsystem of AGORA2 Acinetobacter baumannii ATCC 19606, a genome-scale metabolic model of Acinetobacter baumannii ATCC 19606, version 2.01. It holds 4 reactions and 7 genes.

- 2,5-Dioxopentanoate + H2O + NADP+ ⇌ 2-Oxoglutarate + 2 H+ + NADPH in the cytosol. 2,5-dioxopentanoate:NADP+ 5-oxidoreductase (EC 1.2.1.3, 1.2.1.26), encoded by DJ41_RS18050 or DJ41_RS20670 or DJ41_RS22295 or DJ41_RS18245.
- D-ribulose 5-phosphate(2-) ⇌ D-Arabinose 5-phosphate in the cytosol. arabinose-5-phosphate isomerase (EC 5.3.1.13), encoded by DJ41_RS21785.
- L-Ribulose 5-phosphate ⇌ L-Xylulose 5-phosphate in the cytosol. L-ribulose-5-phosphate 3-epimerase (EC 5.1.3.22, 5.-.-.-), encoded by 575584.3.1181_38.peg.
- D-Xylonate → 2-Dehydro-3-deoxy-D-xylonate + H2O in the cytosol. D-Xylonate hydro-lyase (EC 4.2.1.82), encoded by DJ41_RS18250.